One subsystem of AGORA 1.03 Bacteroides vulgatus ATCC 8482, a genome-scale metabolic model of Bacteroides vulgatus ATCC 8482: 12 reactions and 13 genes.

reaction | equation | compartment | EC | gene rule | PMID
3-deoxy-D-arabino-heptulosonate 7-phosphate synthetase | D-Erythrose 4-phosphate + H2O + Phosphoenolpyruvate -> 2-Dehydro-3-deoxy-D-arabino-heptonate 7-phosphate + phosphate | cytosol | 2.5.1.54 | 435590.12.peg.2205 | -
3-dehydroquinate synthase | 2-Dehydro-3-deoxy-D-arabino-heptonate 7-phosphate -> 3-Dehydroquinate + phosphate | cytosol | 4.2.3.4 | 435590.12.peg.2032 | -
3-dehydroquinate dehydratase, irreversible | 3-Dehydroquinate -> 3-Dehydroshikimate + H2O | cytosol | 4.2.1.10 | 435590.12.peg.925 | -
shikimate dehydrogenase | 3-Dehydroshikimate + H+ + NADPH <-> NADP+ + Shikimate | cytosol | 1.1.1.25, 1.1.1.282 | 435590.12.peg.2706 | -
shikimate kinase | ATP + Shikimate -> ADP + H+ + Shikimate 5-phosphate | cytosol | 2.7.1.71 | 435590.12.peg.1428 | -
3-phosphoshikimate 1-carboxyvinyltransferase | Phosphoenolpyruvate + Shikimate 5-phosphate <-> 5-O-(1-Carboxyvinyl)-3-phosphoshikimate + phosphate | cytosol | 2.5.1.19 | 435590.12.peg.2025 | -
chorismate synthase | 5-O-(1-Carboxyvinyl)-3-phosphoshikimate -> chorismate + phosphate | cytosol | 4.2.3.5 | 435590.12.peg.2702 | -
chorismate mutase | chorismate -> Prephenate | cytosol | 5.4.99.5 | 435590.12.peg.2205 | -
L-arogenate:2-oxoglutarate aminotransferase | L-Arogenate + Oxaloacetate <-> L-aspartate(1-) + Prephenate | cytosol | - | 435590.12.peg.2206 | -
prephenate dehydratase | H+ + Prephenate -> CO2 + H2O + keto-phenylpyruvate | cytosol | 4.2.1.51, 4.2.1.91 | 435590.12.peg.2207 | -
Phenylalanine Transaminase | 2-Oxoglutarate + L-phenylalanine <-> L-glutamate(1-) + keto-phenylpyruvate | cytosol | 2.6.1.1, 2.6.1.5, 2.6.1.57 | 435590.9.peg.910 or 435590.9.peg.2440 | -
4-hydroxy-2-oxopentanoate aldolase | 4-Hydroxy-2-oxopentanoate -> acetaldehyde + pyruvate | cytosol | 4.1.2, 4.1.2.n4, 4.1.3.39 | 435590.12.peg.2831 or 435590.12.peg.4303 | -

Genes: 435590.12.peg.2205, 435590.12.peg.2702, 435590.12.peg.2032, 435590.12.peg.925, 435590.12.peg.2831, 435590.12.peg.4303, 435590.12.peg.2206, 435590.9.peg.910, 435590.9.peg.2440, 435590.12.peg.2207, 435590.12.peg.2025, 435590.12.peg.2706, 435590.12.peg.1428

Subsystem: Phenylalanine metabolism